Transport [erm, gm] in Saccharomyces cerevisiae S288C
Subsystem of The Consensus Genome-Scale Metabolic Model of Yeast (nsdeshmukh306-ai/cncm-i745-digital-twin), a genome-scale metabolic model of Saccharomyces cerevisiae S288C. It holds 40 reactions and 3 genes.

1. diglyceride (1-16:0, 2-16:1) transport, ER membrane-Golgi membrane
   diglyceride (1-16:0, 2-16:1) [endoplasmic reticulum membrane] <=> diglyceride (1-16:0, 2-16:1) [Golgi membrane]

2. diglyceride (1-16:1, 2-16:1) transport, ER membrane-Golgi membrane
   diglyceride (1-16:1, 2-16:1) [endoplasmic reticulum membrane] <=> diglyceride (1-16:1, 2-16:1) [Golgi membrane]

3. diglyceride (1-18:0, 2-16:1) transport, ER membrane-Golgi membrane
   diglyceride (1-18:0, 2-16:1) [endoplasmic reticulum membrane] <=> diglyceride (1-18:0, 2-16:1) [Golgi membrane]

4. diglyceride (1-18:1, 2-16:1) transport, ER membrane-Golgi membrane
   diglyceride (1-18:1, 2-16:1) [endoplasmic reticulum membrane] <=> diglyceride (1-18:1, 2-16:1) [Golgi membrane]

5. diglyceride (1-16:0, 2-18:1) transport, ER membrane-Golgi membrane
   diglyceride (1-16:0, 2-18:1) [endoplasmic reticulum membrane] <=> diglyceride (1-16:0, 2-18:1) [Golgi membrane]

6. diglyceride (1-16:1, 2-18:1) transport, ER membrane-Golgi membrane
   diglyceride (1-16:1, 2-18:1) [endoplasmic reticulum membrane] <=> diglyceride (1-16:1, 2-18:1) [Golgi membrane]

7. diglyceride (1-18:0, 2-18:1) transport, ER membrane-Golgi membrane
   diglyceride (1-18:0, 2-18:1) [endoplasmic reticulum membrane] <=> diglyceride (1-18:0, 2-18:1) [Golgi membrane]

8. diglyceride (1-18:1, 2-18:1) transport, ER membrane-Golgi membrane
   diglyceride (1-18:1, 2-18:1) [endoplasmic reticulum membrane] <=> diglyceride (1-18:1, 2-18:1) [Golgi membrane]

9. phosphatidate (1-16:0, 2-16:1) transport, ER membrane-Golgi membrane
   phosphatidate (1-16:0, 2-16:1) [endoplasmic reticulum membrane] <=> phosphatidate (1-16:0, 2-16:1) [Golgi membrane]

10. phosphatidate (1-16:1, 2-16:1) transport, ER membrane-Golgi membrane
   phosphatidate (1-16:1, 2-16:1) [endoplasmic reticulum membrane] <=> phosphatidate (1-16:1, 2-16:1) [Golgi membrane]

11. phosphatidate (1-18:0, 2-16:1) transport, ER membrane-Golgi membrane
   phosphatidate (1-18:0, 2-16:1) [endoplasmic reticulum membrane] <=> phosphatidate (1-18:0, 2-16:1) [Golgi membrane]

12. phosphatidate (1-18:1, 2-16:1) transport, ER membrane-Golgi membrane
   phosphatidate (1-18:1, 2-16:1) [endoplasmic reticulum membrane] <=> phosphatidate (1-18:1, 2-16:1) [Golgi membrane]

13. phosphatidate (1-16:0, 2-18:1) transport, ER membrane-Golgi membrane
   phosphatidate (1-16:0, 2-18:1) [endoplasmic reticulum membrane] <=> phosphatidate (1-16:0, 2-18:1) [Golgi membrane]

14. phosphatidate (1-16:1, 2-18:1) transport, ER membrane-Golgi membrane
   phosphatidate (1-16:1, 2-18:1) [endoplasmic reticulum membrane] <=> phosphatidate (1-16:1, 2-18:1) [Golgi membrane]

15. phosphatidate (1-18:0, 2-18:1) transport, ER membrane-Golgi membrane
   phosphatidate (1-18:0, 2-18:1) [endoplasmic reticulum membrane] <=> phosphatidate (1-18:0, 2-18:1) [Golgi membrane]

16. phosphatidate (1-18:1, 2-18:1) transport, ER membrane-Golgi membrane
   phosphatidate (1-18:1, 2-18:1) [endoplasmic reticulum membrane] <=> phosphatidate (1-18:1, 2-18:1) [Golgi membrane]

17. 1-phosphatidyl-1D-myo-inositol (1-16:0, 2-16:1) transport, ER membrane-Golgi membrane
   1-phosphatidyl-1D-myo-inositol (1-16:0, 2-16:1) [endoplasmic reticulum membrane] <=> 1-phosphatidyl-1D-myo-inositol (1-16:0, 2-16:1) [Golgi membrane]

18. 1-phosphatidyl-1D-myo-inositol (1-16:1, 2-16:1) transport, ER membrane-Golgi membrane
   1-phosphatidyl-1D-myo-inositol (1-16:1, 2-16:1) [endoplasmic reticulum membrane] <=> 1-phosphatidyl-1D-myo-inositol (1-16:1, 2-16:1) [Golgi membrane]

19. 1-phosphatidyl-1D-myo-inositol (1-18:0, 2-16:1) transport, ER membrane-Golgi membrane
   1-phosphatidyl-1D-myo-inositol (1-18:0, 2-16:1) [endoplasmic reticulum membrane] <=> 1-phosphatidyl-1D-myo-inositol (1-18:0, 2-16:1) [Golgi membrane]

20. 1-phosphatidyl-1D-myo-inositol (1-18:1, 2-16:1) transport, ER membrane-Golgi membrane
   1-phosphatidyl-1D-myo-inositol (1-18:1, 2-16:1) [endoplasmic reticulum membrane] <=> 1-phosphatidyl-1D-myo-inositol (1-18:1, 2-16:1) [Golgi membrane]

21. 1-phosphatidyl-1D-myo-inositol (1-16:0, 2-18:1) transport, ER membrane-Golgi membrane
   1-phosphatidyl-1D-myo-inositol (1-16:0, 2-18:1) [endoplasmic reticulum membrane] <=> 1-phosphatidyl-1D-myo-inositol (1-16:0, 2-18:1) [Golgi membrane]

22. 1-phosphatidyl-1D-myo-inositol (1-16:1, 2-18:1) transport, ER membrane-Golgi membrane
   1-phosphatidyl-1D-myo-inositol (1-16:1, 2-18:1) [endoplasmic reticulum membrane] <=> 1-phosphatidyl-1D-myo-inositol (1-16:1, 2-18:1) [Golgi membrane]

23. 1-phosphatidyl-1D-myo-inositol (1-18:0, 2-18:1) transport, ER membrane-Golgi membrane
   1-phosphatidyl-1D-myo-inositol (1-18:0, 2-18:1) [endoplasmic reticulum membrane] <=> 1-phosphatidyl-1D-myo-inositol (1-18:0, 2-18:1) [Golgi membrane]

24. 1-phosphatidyl-1D-myo-inositol (1-18:1, 2-18:1) transport, ER membrane-Golgi membrane
   1-phosphatidyl-1D-myo-inositol (1-18:1, 2-18:1) [endoplasmic reticulum membrane] <=> 1-phosphatidyl-1D-myo-inositol (1-18:1, 2-18:1) [Golgi membrane]

25. phosphatidyl-L-serine (1-16:0, 2-16:1) transport, ER membrane-Golgi membrane
   phosphatidyl-L-serine (1-16:0, 2-16:1) [endoplasmic reticulum membrane] <=> phosphatidyl-L-serine (1-16:0, 2-16:1) [Golgi membrane]
   Genes: NEO1 [YIL048W] or DNF3 [YMR162C]

26. phosphatidyl-L-serine (1-16:1, 2-16:1) transport, ER membrane-Golgi membrane
   phosphatidyl-L-serine (1-16:1, 2-16:1) [endoplasmic reticulum membrane] <=> phosphatidyl-L-serine (1-16:1, 2-16:1) [Golgi membrane]
   Genes: NEO1 [YIL048W] or DNF3 [YMR162C]

27. phosphatidyl-L-serine (1-18:0, 2-16:1) transport, ER membrane-Golgi membrane
   phosphatidyl-L-serine (1-18:0, 2-16:1) [endoplasmic reticulum membrane] <=> phosphatidyl-L-serine (1-18:0, 2-16:1) [Golgi membrane]
   Genes: NEO1 [YIL048W] or DNF3 [YMR162C]

28. phosphatidyl-L-serine (1-18:1, 2-16:1) transport, ER membrane-Golgi membrane
   phosphatidyl-L-serine (1-18:1, 2-16:1) [endoplasmic reticulum membrane] <=> phosphatidyl-L-serine (1-18:1, 2-16:1) [Golgi membrane]
   Genes: NEO1 [YIL048W] or DNF3 [YMR162C]

29. phosphatidyl-L-serine (1-16:0, 2-18:1) transport, ER membrane-Golgi membrane
   phosphatidyl-L-serine (1-16:0, 2-18:1) [endoplasmic reticulum membrane] <=> phosphatidyl-L-serine (1-16:0, 2-18:1) [Golgi membrane]
   Genes: NEO1 [YIL048W] or DNF3 [YMR162C]

30. phosphatidyl-L-serine (1-16:1, 2-18:1) transport, ER membrane-Golgi membrane
   phosphatidyl-L-serine (1-16:1, 2-18:1) [endoplasmic reticulum membrane] <=> phosphatidyl-L-serine (1-16:1, 2-18:1) [Golgi membrane]
   Genes: NEO1 [YIL048W] or DNF3 [YMR162C]

31. phosphatidyl-L-serine (1-18:0, 2-18:1) transport, ER membrane-Golgi membrane
   phosphatidyl-L-serine (1-18:0, 2-18:1) [endoplasmic reticulum membrane] <=> phosphatidyl-L-serine (1-18:0, 2-18:1) [Golgi membrane]
   Genes: NEO1 [YIL048W] or DNF3 [YMR162C]

32. phosphatidyl-L-serine (1-18:1, 2-18:1) transport, ER membrane-Golgi membrane
   phosphatidyl-L-serine (1-18:1, 2-18:1) [endoplasmic reticulum membrane] <=> phosphatidyl-L-serine (1-18:1, 2-18:1) [Golgi membrane]
   Genes: NEO1 [YIL048W] or DNF3 [YMR162C]

33. phosphatidylethanolamine (1-16:0, 2-16:1) transport, Golgi membrane-ER membrane
   phosphatidylethanolamine (1-16:0, 2-16:1) [Golgi membrane] <=> phosphatidylethanolamine (1-16:0, 2-16:1) [endoplasmic reticulum membrane]
   Genes: DRS2 [YAL026C]

34. phosphatidylethanolamine (1-16:1, 2-16:1) transport, Golgi membrane-ER membrane
   phosphatidylethanolamine (1-16:1, 2-16:1) [Golgi membrane] <=> phosphatidylethanolamine (1-16:1, 2-16:1) [endoplasmic reticulum membrane]
   Genes: DRS2 [YAL026C]

35. phosphatidylethanolamine (1-18:0, 2-16:1) transport, Golgi membrane-ER membrane
   phosphatidylethanolamine (1-18:0, 2-16:1) [Golgi membrane] <=> phosphatidylethanolamine (1-18:0, 2-16:1) [endoplasmic reticulum membrane]
   Genes: DRS2 [YAL026C]

36. phosphatidylethanolamine (1-18:1, 2-16:1) transport, Golgi membrane-ER membrane
   phosphatidylethanolamine (1-18:1, 2-16:1) [Golgi membrane] <=> phosphatidylethanolamine (1-18:1, 2-16:1) [endoplasmic reticulum membrane]
   Genes: DRS2 [YAL026C]

37. phosphatidylethanolamine (1-16:0, 2-18:1) transport, Golgi membrane-ER membrane
   phosphatidylethanolamine (1-16:0, 2-18:1) [Golgi membrane] <=> phosphatidylethanolamine (1-16:0, 2-18:1) [endoplasmic reticulum membrane]
   Genes: DRS2 [YAL026C]

38. phosphatidylethanolamine (1-16:1, 2-18:1) transport, Golgi membrane-ER membrane
   phosphatidylethanolamine (1-16:1, 2-18:1) [Golgi membrane] <=> phosphatidylethanolamine (1-16:1, 2-18:1) [endoplasmic reticulum membrane]
   Genes: DRS2 [YAL026C]

39. phosphatidylethanolamine (1-18:0, 2-18:1) transport, Golgi membrane-ER membrane
   phosphatidylethanolamine (1-18:0, 2-18:1) [Golgi membrane] <=> phosphatidylethanolamine (1-18:0, 2-18:1) [endoplasmic reticulum membrane]
   Genes: DRS2 [YAL026C]

40. phosphatidylethanolamine (1-18:1, 2-18:1) transport, Golgi membrane-ER membrane
   phosphatidylethanolamine (1-18:1, 2-18:1) [Golgi membrane] <=> phosphatidylethanolamine (1-18:1, 2-18:1) [endoplasmic reticulum membrane]
   Genes: DRS2 [YAL026C]